Cardiolipin Biosynthesis CL(18:2(9Z,12Z)/20:0/20:0/20:0) (SMP0085361, PW086379)

Organism: Caenorhabditis elegans
Category: Metabolic

Description:
Cardiolipin (CL) is an important component of the inner mitochondrial membrane where it constitutes about 20% of the total lipid composition. It is essential for the optimal function of numerous enzymes that are involved in mitochondrial energy metabolism (Wikipedia). Cardiolipin biosynthesis occurs mainly in the mitochondria, but there also exists an alternative synthesis route for CDP-diacylglycerol that takes place in the endoplasmic reticulum. This second route may supplement this pathway. All membrane-localized enzymes are coloured dark green in the image. First, dihydroxyacetone phosphate (or glycerone phosphate) from glycolysis is used by the cytosolic enzyme glycerol-3-phosphate dehydrogenase [NAD(+)] to synthesize sn-glycerol 3-phosphate. Second, the mitochondrial outer membrane enzyme glycerol-3-phosphate acyltransferase esterifies an acyl-group to the sn-1 position of sn-glycerol 3-phosphate to form 1-acyl-sn-glycerol 3-phosphate (lysophosphatidic acid or LPA). Third, the enzyme 1-acyl-sn-glycerol-3-phosphate acyltransferase converts LPA into phosphatidic acid (PA or 1,2-diacyl-sn-glycerol 3-phosphate) by esterifying an acyl-group to the sn-2 position of the glycerol backbone. PA is then transferred to the inner mitochondrial membrane to continue cardiolipin synthesis. Fourth, magnesium-dependent phosphatidate cytidylyltransferase catalyzes the conversion of PA into CDP-diacylglycerol. Fifth, CDP-diacylglycerol--glycerol-3-phosphate 3-phosphatidyltransferase synthesizes phosphatidylglycerophosphate (PGP). Sixth, phosphatidylglycerophosphatase and protein-tyrosine phosphatase dephosphorylates PGP to form phosphatidylglycerol (PG). Last, cardiolipin synthase catalyzes the synthesis of cardiolipin by transferring a phosphatidyl group from a second CDP-diacylglycerol to PG.

Reactions and transport:
1. NADH + Dihydroxyacetone phosphate + Hydrogen Ion => NAD + Glycerol 3-phosphate; catalysed by Glycerol-3-phosphate dehydrogenase [NAD(+)], cytoplasmic (gpdh-2)
2. Linoleoyl-CoA + Glycerol 3-phosphate => Coenzyme A + LPA(18:2(9Z,12Z)/0:0); catalysed by Probable glycerol-3-phosphate acyltransferase, mitochondrial (acl-6)
3. Eicosanoyl-CoA + LPA(18:2(9Z,12Z)/0:0) => Coenzyme A + PA(18:2(9Z,12Z)/20:0); catalysed by Putative 1-acyl-sn-glycerol-3-phosphate acyltransferase acl-1 (acl-1)
4. Transport: PA(18:2(9Z,12Z)/20:0) [Mitochondrial Outer Membrane] => PA(18:2(9Z,12Z)/20:0) [Mitochondrial Inner Membrane]
5. PA(18:2(9Z,12Z)/20:0) + Cytidine triphosphate => CDP-DG(18:2(9Z,12Z)/20:0) + Pyrophosphate; catalysed by Phosphatidate cytidylyltransferase (cdgs-1); EC 2.7.7.41
6. CDP-DG(18:2(9Z,12Z)/20:0) + Glycerol 3-phosphate => PGP(18:2(9Z,12Z)/20:0) + Cytidine monophosphate; catalysed by CDP-diacylglycerol--glycerol-3-phosphate 3-phosphatidyltransferase (pgs-1); EC 2.7.8.5
7. PGP(18:2(9Z,12Z)/20:0) + Water => PG(18:2(9Z,12Z)/20:0) + Phosphate; catalysed by Uncharacterized protein (F13D11.3)
8. CDP-DG(20:0/20:0) + PG(18:2(9Z,12Z)/20:0) => Cytidine monophosphate + CL(18:2(9Z,12Z)/20:0/20:0/20:0); catalysed by Probable cardiolipin synthase (CMP-forming) (crls-1)

Linked pathways:
Glycolysis via Dihydroxyacetone phosphate

Proteins:
Probable glycerol-3-phosphate dehydrogenase 2 (gpdh-2, P34517); Probable cardiolipin synthase (CMP-forming) (crls-1, O01916); Uncharacterized protein (F13D11.3, Q19388); CDP-diacylglycerol--glycerol-3-phosphate 3-phosphatidyltransferase (pgs-1, Q9BL79); Phosphatidate cytidylyltransferase (cdgs-1, P53439); Putative 1-acyl-sn-glycerol-3-phosphate acyltransferase acl-1 (acl-1, Q93841); Probable glycerol-3-phosphate acyltransferase, mitochondrial (acl-6, Q22949)

Metabolites:
CDP-DG(18:2(9Z,12Z)/20:0); CDP-DG(20:0/20:0); CL(18:2(9Z,12Z)/20:0/20:0/20:0); Coenzyme A; Cytidine monophosphate; Cytidine triphosphate; Dihydroxyacetone phosphate; Eicosanoyl-CoA; Glycerol 3-phosphate; Hydrogen Ion; LPA(18:2(9Z,12Z)/0:0); Linoleoyl-CoA; NAD; NADH; PA(18:2(9Z,12Z)/20:0); PG(18:2(9Z,12Z)/20:0); PGP(18:2(9Z,12Z)/20:0); Phosphate; Pyrophosphate; Water